AGORA2 Lactobacillus rhamnosus ATCC 21052: Transport, extracellular (part 3 of 3)
Organism: Lactobacillus rhamnosus ATCC 21052
492 reactions and 179 genes.
Reactions are grouped by the subsystem they have in other AGORA2 strains.

316. manganese transport via ABC system (MNabc), EC 3.6.3.35
   ATP [cytoplasm] + Water [cytoplasm] + Mn2+ [extracellular] -> ADP [cytoplasm] + proton [cytoplasm] + Mn2+ [cytoplasm] + hydrogenphosphate [cytoplasm]
   Genes: HMPREF0541_RS08155 and HMPREF0541_RS08160 and HMPREF0541_RS08150 and unknown gene

317. manganese transport in via proton symport (MNt2)
   proton [extracellular] + Mn2+ [extracellular] -> proton [cytoplasm] + Mn2+ [cytoplasm]
   Genes: HMPREF0541_RS08195 or HMPREF0541_RS02470

318. MOPS transport via ABC system (MOPSabc)
   ATP [cytoplasm] + Water [cytoplasm] + 3-(n-Morpholino)Propanesulfonic Acid [extracellular] -> ADP [cytoplasm] + proton [cytoplasm] + 3-(n-Morpholino)Propanesulfonic Acid [cytoplasm] + hydrogenphosphate [cytoplasm]
   Genes: HMPREF0541_RS08080 and unknown gene and HMPREF0541_RS08075

319. Glucuronate transport in via proton symport Morphine 3-Glucuronide (MRPHN_3GLCt2)
   proton [extracellular] + Morphine 3-Glucuronide [extracellular] -> proton [cytoplasm] + Morphine 3-Glucuronide [cytoplasm]

320. Glucuronate transport in via proton symport Morphine 6-Glucuronide (MRPHN_6GLCt2)
   proton [extracellular] + Morphine 6-Glucuronide [extracellular] -> proton [cytoplasm] + Morphine 6-Glucuronide [cytoplasm]

321. beta-glucuronidase reaction product export Morphine (MRPHNte)
   Morphine [cytoplasm] -> Morphine [extracellular]

322. methanesulfonate transport via ABC system (periplasm) (MSO3abc)
   ATP [cytoplasm] + Water [cytoplasm] + methanesulfonate [extracellular] -> ADP [cytoplasm] + proton [cytoplasm] + methanesulfonate [cytoplasm] + hydrogenphosphate [cytoplasm]
   Genes: unknown gene and HMPREF0541_RS08075 and HMPREF0541_RS08080

323. Transport of Thf, Extracellular (MTHFTe)
   5-Methyltetrahydrofolate [cytoplasm] -> 5-Methyltetrahydrofolate [extracellular]

324. Glucuronate transport in via proton symport Metronidazole Beta-D-Glucuronide (MTZ_GLCt2)
   proton [extracellular] + Metronidazole Beta-D-Glucuronide [extracellular] -> proton [cytoplasm] + Metronidazole Beta-D-Glucuronide [cytoplasm]

325. beta-glucuronidase reaction product export Metronidazole (MTZte)
   Metronidazole [cytoplasm] -> Metronidazole [extracellular]

326. Uptake of Nicotinic Acid (NACUP)
   Nicotinate [extracellular] -> Nicotinate [cytoplasm]
   Genes: 1002365.5.1028.peg

327. Sodium Proton Antiporter (H:Na Is 1:1) (NAt3_1)
   proton [extracellular] + Sodium [cytoplasm] <-> proton [cytoplasm] + Sodium [extracellular]
   Genes: HMPREF0541_RS03760 or (HMPREF0541_RS03760 and unknown gene)

328. Transport of Ammonium ion (NH4tb), EC 3.2.1.18
   Ammonium [extracellular] <-> Ammonium [cytoplasm]

329. Glucuronate transport in via proton symport Nisoldipine (M5) Glucuronide (NSLDP_M5_GLCt2)
   proton [extracellular] + Nisoldipine (M5) Glucuronide [extracellular] -> proton [cytoplasm] + Nisoldipine (M5) Glucuronide [cytoplasm]

330. beta-glucuronidase reaction product export Nisoldipine (M5) (NSLDP_M5te)
   Nisoldipine (M5) [cytoplasm] -> Nisoldipine (M5) [extracellular]

331. Glucuronate transport in via proton symport Norverapamil Glucuronide (NVERP_GLCt2)
   proton [extracellular] + Norverapamil Glucuronide [extracellular] -> proton [cytoplasm] + Norverapamil Glucuronide [cytoplasm]

332. beta-glucuronidase reaction product export Norverapamil (NVERPte)
   Norverapamil [cytoplasm] -> Norverapamil [extracellular]

333. Glucuronate transport in via proton symport N-Hydroxylated Phenacetin Glucuronide (N_OH_PHTN_GLCt2)
   N-Hydroxylated Phenacetin Glucuronide [extracellular] + proton [extracellular] -> N-Hydroxylated Phenacetin Glucuronide [cytoplasm] + proton [cytoplasm]

334. beta-glucuronidase reaction product export N-Hydroxylated Phenacetin (N_OH_PHTNte)
   N-Hydroxylated Phenacetin [cytoplasm] -> N-Hydroxylated Phenacetin [extracellular]

335. O2 transport in via diffusion (O2t5i)
   O2 [extracellular] -> O2 [cytoplasm]

336. Octadecanoate transport via proton symport (OCDCAt2)
   proton [extracellular] + octadecanoate (n-C18:0) [extracellular] -> proton [cytoplasm] + octadecanoate (n-C18:0) [cytoplasm]

337. Glucuronate transport in via proton symport O-Desmethylepigalantamine Glucuronide (ODSM_EGLTMN_GLCt2)
   proton [extracellular] + O-Desmethylepigalantamine Glucuronide [extracellular] -> proton [cytoplasm] + O-Desmethylepigalantamine Glucuronide [cytoplasm]

338. beta-glucuronidase reaction product export O-Desmethylepigalantamine (ODSM_EGLTMNte)
   O-Desmethylepigalantamine [cytoplasm] -> O-Desmethylepigalantamine [extracellular]

339. Glucuronate transport in via proton symport O-Desmethylgalantamine Glucuronide (ODSM_GLTMN_GLCt2)
   proton [extracellular] + O-Desmethylgalantamine Glucuronide [extracellular] -> proton [cytoplasm] + O-Desmethylgalantamine Glucuronide [cytoplasm]

340. beta-glucuronidase reaction product export O-Desmethylgalantamine (ODSM_GLTMNte)
   O-Desmethylgalantamine [cytoplasm] -> O-Desmethylgalantamine [extracellular]

341. Glucuronate transport in via proton symport Etravarine Monohydroxylated Glucuronide (M7) (OH_ETR_GLCt2)
   proton [extracellular] + Etravarine Monohydroxylated Glucuronide (M7) [extracellular] -> proton [cytoplasm] + Etravarine Monohydroxylated Glucuronide (M7) [cytoplasm]

342. beta-glucuronidase reaction product export Etravarine Monohydroxylated (M1  M2  M3) (OH_ETRte)
   Etravarine Monohydroxylated (M1, M2, M3) [cytoplasm] -> Etravarine Monohydroxylated (M1, M2, M3) [extracellular]

343. Glucuronate transport in via proton symport Phenobarbital O-Glucuronide (OH_PBL_GLCt2)
   proton [extracellular] + Phenobarbital O-Glucuronide [extracellular] -> proton [cytoplasm] + Phenobarbital O-Glucuronide [cytoplasm]

344. beta-glucuronidase reaction product export P-Hydroxyphenobarbital (OH_PBLte)
   P-Hydroxyphenobarbital [cytoplasm] -> P-Hydroxyphenobarbital [extracellular]

345. Lead (Pb+2) ABC transporter (PBt)
   ATP [cytoplasm] + Water [cytoplasm] + Lead [cytoplasm] -> ADP [cytoplasm] + proton [cytoplasm] + Lead [extracellular] + hydrogenphosphate [cytoplasm]
   Genes: HMPREF0541_RS08910 or HMPREF0541_RS07240 or HMPREF0541_RS08665 or HMPREF0541_RS05050

346. L-phenylalanine reversible transport via proton symport (PHEt2r)
   proton [extracellular] + L-phenylalanine [extracellular] <-> proton [cytoplasm] + L-phenylalanine [cytoplasm]

347. Glucuronate transport in via proton symport 3-(3-Hydroxyphenyl)Propionate Glucuronide (PHPPA_GLCt2)
   proton [extracellular] + 3-(3-Hydroxyphenyl)Propionate Glucuronide [extracellular] -> proton [cytoplasm] + 3-(3-Hydroxyphenyl)Propionate Glucuronide [cytoplasm]

348. beta-glucuronidase reaction product export 3-(3-hydroxyphenyl)propionate (PHPPAte)
   p-hydroxyphenylpropionic acid [cytoplasm] -> p-hydroxyphenylpropionic acid [extracellular]

349. Glucuronate transport in via proton symport Phenacetin Glucuronide (PHTN_GLCt2)
   proton [extracellular] + Phenacetin Glucuronide [extracellular] -> proton [cytoplasm] + Phenacetin Glucuronide [cytoplasm]

350. phosphate transport via ABC system (PIabc), EC 3.6.3.27
   ATP [cytoplasm] + Water [cytoplasm] + hydrogenphosphate [extracellular] -> ADP [cytoplasm] + proton [cytoplasm] + 2 hydrogenphosphate [cytoplasm]
   Genes: HMPREF0541_RS05580 and HMPREF0541_RS05585 and (HMPREF0541_RS05575 or HMPREF0541_RS11570) and (HMPREF0541_RS05590 or HMPREF0541_RS05595)

351. Pantothenate transport via ECF transporter (PNTOabc)
   ATP [cytoplasm] + Water [cytoplasm] + (R)-Pantothenate [extracellular] -> ADP [cytoplasm] + proton [cytoplasm] + hydrogenphosphate [cytoplasm] + (R)-Pantothenate [cytoplasm]
   Genes: 1002365.5.1933.peg

352. Glucuronate transport in via proton symport Probenecid Acyl Beta-D-Glucuronide (PROB_GLCt2)
   proton [extracellular] + Probenecid Acyl Beta-D-Glucuronide [extracellular] -> proton [cytoplasm] + Probenecid Acyl Beta-D-Glucuronide [cytoplasm]

353. beta-glucuronidase reaction product export Probenecid (PROBte)
   Probenecid [cytoplasm] -> Probenecid [extracellular]

354. Glucuronate transport in via proton symport Prontosil Glucuronide (PRONT_GLCt2)
   proton [extracellular] + Prontosil Glucuronide [extracellular] -> proton [cytoplasm] + Prontosil Glucuronide [cytoplasm]

355. beta-glucuronidase reaction product export Prontosil (PRONTte)
   Prontosil [cytoplasm] -> Prontosil [extracellular]

356. Glucuronate transport in via proton symport Propranolol Glucuronide (PROPL_GLCt2)
   proton [extracellular] + Propranolol Glucuronide [extracellular] -> proton [cytoplasm] + Propranolol Glucuronide [cytoplasm]

357. beta-glucuronidase reaction product export Propranolol (PROPLte)
   Propranolol [cytoplasm] -> Propranolol [extracellular]

358. L-proline transport via ABC system (PROabc)
   ATP [cytoplasm] + Water [cytoplasm] + L-proline [extracellular] -> ADP [cytoplasm] + proton [cytoplasm] + hydrogenphosphate [cytoplasm] + L-proline [cytoplasm]
   Genes: HMPREF0541_RS00475 or HMPREF0541_RS00470

359. Glucuronate transport in via proton symport Paroxetine Mii Glucuronide (PRX_MII_GLCt2)
   proton [extracellular] + Paroxetine Mii Glucuronide [extracellular] -> proton [cytoplasm] + Paroxetine Mii Glucuronide [cytoplasm]

360. beta-glucuronidase reaction product export Paroxetine Mii (PRX_MIIte)
   Paroxetine Mii [cytoplasm] -> Paroxetine Mii [extracellular]

361. Glucuronate transport in via proton symport Paroxetine Mi Glucuronide (PRX_MI_GLCt2)
   proton [extracellular] + Paroxetine Mi Glucuronide [extracellular] -> proton [cytoplasm] + Paroxetine Mi Glucuronide [cytoplasm]

362. beta-glucuronidase reaction product export Paroxetine Mi (PRX_MIte)
   Paroxetine Mi [cytoplasm] -> Paroxetine Mi [extracellular]

363. Putrescine-ABC transport (PTRCabc), EC 3.6.3.31
   ATP [cytoplasm] + Water [cytoplasm] + Putrescine [extracellular] -> ADP [cytoplasm] + proton [cytoplasm] + hydrogenphosphate [cytoplasm] + Putrescine [cytoplasm]
   Genes: HMPREF0541_RS05910 and HMPREF0541_RS05905 and unknown genes and HMPREF0541_RS05900 and unknown gene and HMPREF0541_RS05895

364. Glucuronate transport in via proton symport pitavastatin-glucuronide (PTVSTGLUCt2)
   proton [extracellular] + pitavastatin-glucuronide [extracellular] -> proton [cytoplasm] + pitavastatin-glucuronide [cytoplasm]

365. beta-glucuronidase reaction product export pitavastatin (PTVSTte)
   pitavastatin [cytoplasm] -> pitavastatin [extracellular]

366. Glucuronate transport in via proton symport pravastatin glucuronide (PVSGLUCt2)
   proton [extracellular] + pravastatin glucuronide [extracellular] -> proton [cytoplasm] + pravastatin glucuronide [cytoplasm]

367. beta-glucuronidase reaction product export pravastatin (PVSte)
   pravastatin [cytoplasm] -> pravastatin [extracellular]

368. Pyridoxine transport via ECF transporter (PYDXNabc)
   ATP [cytoplasm] + Water [cytoplasm] + Pyridoxine [extracellular] -> ADP [cytoplasm] + proton [cytoplasm] + hydrogenphosphate [cytoplasm] + Pyridoxine [cytoplasm]
   Genes: 1002365.5.111_19.peg

369. Ubiquinone-8 uptake via ABC transporter (Q8abc)
   ATP [cytoplasm] + Water [cytoplasm] + Ubiquinone-8 [extracellular] -> ADP [cytoplasm] + proton [cytoplasm] + hydrogenphosphate [cytoplasm] + Ubiquinone-8 [cytoplasm]

370. Glucuronate transport in via proton symport Lactam N-Glucuronide Of R406 (R406_GLCt2)
   proton [extracellular] + Lactam N-Glucuronide Of R406 [extracellular] -> proton [cytoplasm] + Lactam N-Glucuronide Of R406 [cytoplasm]

371. beta-glucuronidase reaction product export R406 (R406te)
   R406 [cytoplasm] -> R406 [extracellular]

372. Glucuronate transport in via proton symport Glucuronide R529 (R529_GLCt2)
   proton [extracellular] + Glucuronide R529 [extracellular] -> proton [cytoplasm] + Glucuronide R529 [cytoplasm]

373. beta-glucuronidase reaction product export R529 (R529te)
   R529 [cytoplasm] -> R529 [extracellular]

374. beta-glucuronidase reaction product export regorafenib (REGFNBte)
   Regorafenib [cytoplasm] -> Regorafenib [extracellular]

375. Glucuronate transport in via proton symport Repaglinide Acyl-Beta-D-Glucuronide (REP_GLCt2)
   proton [extracellular] + Repaglinide Acyl-Beta-D-Glucuronide [extracellular] -> proton [cytoplasm] + Repaglinide Acyl-Beta-D-Glucuronide [cytoplasm]

376. beta-glucuronidase reaction product export Repaglinide (REPte)
   Repaglinide [cytoplasm] -> Repaglinide [extracellular]

377. Riboflavin Transport (ATP Dependent) (RIBFLVt3)
   ATP [cytoplasm] + Water [cytoplasm] + Riboflavin [extracellular] -> ADP [cytoplasm] + proton [cytoplasm] + hydrogenphosphate [cytoplasm] + Riboflavin [cytoplasm]
   Genes: 1002365.5.727.peg

378. Glucuronate transport in via proton symport SKF 104557 Carbamyl Glucuronide (RPN_104557_CB_GLCt2)
   proton [extracellular] + SKF 104557 Carbamyl Glucuronide [extracellular] -> proton [cytoplasm] + SKF 104557 Carbamyl Glucuronide [cytoplasm]

379. beta-glucuronidase reaction product export SKF 104557  (N-Despropyl Ropinirole) (RPN_104557te)
   SKF 104557 (N-Despropyl Ropinirole) [cytoplasm] -> SKF 104557 (N-Despropyl Ropinirole) [extracellular]

380. Glucuronate transport in via proton symport SKF 96990 Glucuronide (RPN_96990_GLCt2)
   proton [extracellular] + SKF 96990 Glucuronide [extracellular] -> proton [cytoplasm] + SKF 96990 Glucuronide [cytoplasm]

381. beta-glucuronidase reaction product export SKF 96990 (RPN_96990te)
   SKF 96990 [cytoplasm] -> SKF 96990 [extracellular]

382. Glucuronate transport in via proton symport SKF 89124 Glucuronide (RPN_OH_GLCt2)
   proton [extracellular] + SKF 89124 Glucuronide [extracellular] -> proton [cytoplasm] + SKF 89124 Glucuronide [cytoplasm]

383. beta-glucuronidase reaction product export Hydroxy Ropinirole (RPN_OHte)
   Hydroxy Ropinirole [cytoplasm] -> Hydroxy Ropinirole [extracellular]

384. Glucuronate transport in via proton symport rosuvastatin-glucuronide (RSVGLUCt2)
   proton [extracellular] + rosuvastatin-glucuronide [extracellular] -> proton [cytoplasm] + rosuvastatin-glucuronide [cytoplasm]

385. beta-glucuronidase reaction product export rosuvastatin (RSVte)
   rosuvastatin [cytoplasm] -> rosuvastatin [extracellular]

386. salicin transport via PEP:Pyr PTS (SALCpts)
   Phosphoenolpyruvate [cytoplasm] + Salicin [extracellular] -> Pyruvate [cytoplasm] + Salicin 6-phosphate [cytoplasm]
   Genes: (HMPREF0541_RS05415 or HMPREF0541_RS07680 or HMPREF0541_RS01465) and HMPREF0541_RS03970 and (HMPREF0541_RS05415 or HMPREF0541_RS07680 or HMPREF0541_RS01465) and unknown gene and (HMPREF0541_RS07680 or HMPREF0541_RS01465 or HMPREF0541_RS05415)

387. D sorbitol transport via PEPPyr PTS (SBTpts)
   Phosphoenolpyruvate [cytoplasm] + D-glucitol [extracellular] -> Pyruvate [cytoplasm] + D-Sorbitol 6-phosphate [cytoplasm]
   Genes: unknown gene and (HMPREF0541_RS04720 or HMPREF0541_RS01110) and HMPREF0541_RS04730 and HMPREF0541_RS03970 and HMPREF0541_RS04725

388. beta-glucuronidase reaction product export Sb-611855 (Intermediate Of M3) (SB_611855te)
   Sb-611855 (Intermediate Of M3) [cytoplasm] -> Sb-611855 (Intermediate Of M3) [extracellular]

389. beta-glucuronidase reaction product export Sb_Y (Intermediate Of M4) (SB_Yte)
   Sb_Y (Intermediate Of M4) [cytoplasm] -> Sb_Y (Intermediate Of M4) [extracellular]

390. Glucuronate transport in via proton symport SCH 488128 (SCH_488128t2)
   proton [extracellular] + SCH 488128 [extracellular] -> proton [cytoplasm] + SCH 488128 [cytoplasm]

391. Glucuronate transport in via proton symport SCH 57871 Glucuronide (SCH_57871_GLCt2)
   proton [extracellular] + SCH 57871 Glucuronide [extracellular] -> proton [cytoplasm] + SCH 57871 Glucuronide [cytoplasm]

392. beta-glucuronidase reaction product export SCH 57871 (SCH_57871te)
   SCH 57871 [cytoplasm] -> SCH 57871 [extracellular]

393. L-serine reversible transport via proton symport (SERt2r)
   proton [extracellular] + L-serine [extracellular] <-> proton [cytoplasm] + L-serine [cytoplasm]
   Genes: HMPREF0541_RS06025

394. Glucuronate transport in via proton symport Nw 1689 Acyl Glucuronide (SFND_1689_GLCt2)
   proton [extracellular] + Nw 1689 Acyl Glucuronide [extracellular] -> proton [cytoplasm] + Nw 1689 Acyl Glucuronide [cytoplasm]

395. beta-glucuronidase reaction product export Nw 1689 (N-Dealkylated Safinamide) (SFND_1689te)
   Nw 1689 (N-Dealkylated Safinamide) [cytoplasm] -> Nw 1689 (N-Dealkylated Safinamide) [extracellular]

396. Glucuronate transport in via proton symport Sulfathiazole Glucuronide (SFTZ_GLCt2)
   proton [extracellular] + Sulfathiazole Glucuronide [extracellular] -> proton [cytoplasm] + Sulfathiazole Glucuronide [cytoplasm]

397. beta-glucuronidase reaction product export Sulfathiazole (SFTZte)
   Sulfathiazole [cytoplasm] -> Sulfathiazole [extracellular]

398. Glucuronate transport in via proton symport simvastatin-acyl-glucuronide (SIMVGLUCt2)
   proton [extracellular] + simvastatin-acyl-glucuronide [extracellular] -> proton [cytoplasm] + simvastatin-acyl-glucuronide [cytoplasm]

399. Glucuronate transport in via proton symport 2-Sulfamoylacetylphenol Glucuronide (SMAP_GLCt2)
   proton [extracellular] + 2-Sulfamoylacetylphenol Glucuronide [extracellular] -> proton [cytoplasm] + 2-Sulfamoylacetylphenol Glucuronide [cytoplasm]

400. beta-glucuronidase reaction product export 2-Sulfamoylacetylphenol (SMAPte)
   2-Sulfamoylacetylphenol [cytoplasm] -> 2-Sulfamoylacetylphenol [extracellular]

401. beta-glucuronidase reaction product export simvastatin dihydroxy acid form (SMVACIDte)
   simvastatin dihydroxy acid form [cytoplasm] -> simvastatin dihydroxy acid form [extracellular]

402. Glucuronate transport in via proton symport SN38 glucuronide (SN38Gt2)
   proton [extracellular] + SN38 glucuronide [extracellular] -> proton [cytoplasm] + SN38 glucuronide [cytoplasm]

403. beta-glucuronidase reaction product export SN-38 (active metabolite of irinotecan) (SN38te)
   SN-38 [cytoplasm] -> SN-38 [extracellular]

404. sulfate transport in via proton symport (SO4t2)
   proton [extracellular] + sulfate [extracellular] <-> proton [cytoplasm] + sulfate [cytoplasm]

405. spermidine transport via ABC system (SPMDabc), EC 3.6.3.31
   ATP [cytoplasm] + Water [cytoplasm] + Spermidine [extracellular] -> ADP [cytoplasm] + proton [cytoplasm] + hydrogenphosphate [cytoplasm] + Spermidine [cytoplasm]
   Genes: unknown gene and HMPREF0541_RS05910 and HMPREF0541_RS05905 and HMPREF0541_RS05900 and HMPREF0541_RS05895 and unknown genes

406. Glucuronate transport in via proton symport Sulfinpyrazone Glucuronide (SPZ_GLCt2)
   proton [extracellular] + Sulfinpyrazone Glucuronide [extracellular] -> proton [cytoplasm] + Sulfinpyrazone Glucuronide [cytoplasm]

407. Glucuronate transport in via proton symport Sulfinpyrazone Sulfone Glucuronide (SPZ_SFN_GLCt2)
   proton [extracellular] + Sulfinpyrazone Sulfone Glucuronide [extracellular] -> proton [cytoplasm] + Sulfinpyrazone Sulfone Glucuronide [cytoplasm]

408. beta-glucuronidase reaction product export Sulfinpyrazone Sulfone (SPZ_SFNte)
   Sulfinpyrazone Sulfone [cytoplasm] -> Sulfinpyrazone Sulfone [extracellular]

409. beta-glucuronidase reaction product export Sulfinpyrazone (SPZte)
   Sulfinpyrazone [cytoplasm] -> Sulfinpyrazone [extracellular]

410. Glucuronate transport in via proton symport Sitagliptin M3 (Ether Glucuronide Conjugate Of A Hydroxylated Derivative) (STG_M3t2)
   proton [extracellular] + Sitagliptin M3 (Ether Glucuronide Conjugate Of A Hydroxylated Derivative) [extracellular] -> proton [cytoplasm] + Sitagliptin M3 (Ether Glucuronide Conjugate Of A Hydroxylated Derivative) [cytoplasm]

411. Glucuronate transport in via proton symport Sitagliptin M4 (N-Carbomyl Glucuronide Conjugate) (STG_M4t2)
   proton [extracellular] + Sitagliptin M4 (N-Carbomyl Glucuronide Conjugate) [extracellular] -> proton [cytoplasm] + Sitagliptin M4 (N-Carbomyl Glucuronide Conjugate) [cytoplasm]

412. beta-glucuronidase reaction product export Sitagliptin (STGte)
   Sitagliptin [cytoplasm] -> Sitagliptin [extracellular]

413. stachyose transport via ABC system (import) (STYSabc)
   ATP [cytoplasm] + Water [cytoplasm] + Stachyose [extracellular] -> ADP [cytoplasm] + proton [cytoplasm] + hydrogenphosphate [cytoplasm] + Stachyose [cytoplasm]

414. succinate transport via proton symport (SUCCt2r)
   proton [extracellular] + Succinate [extracellular] <-> proton [cytoplasm] + Succinate [cytoplasm]

415. sucrose transport via PEP:Pyr PTS (SUCpts), EC 2.7.1.69
   Phosphoenolpyruvate [cytoplasm] + Sucrose [extracellular] -> Pyruvate [cytoplasm] + Sucrose 6-phosphate [cytoplasm]
   Genes: (HMPREF0541_RS01910 or HMPREF0541_RS01905) and unknown gene and HMPREF0541_RS03970 and (HMPREF0541_RS01905 or HMPREF0541_RS01910)

416. sulfoacetate transport via ABC system (SULFACabc)
   ATP [cytoplasm] + Water [cytoplasm] + sulfoacetate [extracellular] -> ADP [cytoplasm] + proton [cytoplasm] + hydrogenphosphate [cytoplasm] + sulfoacetate [cytoplasm]
   Genes: HMPREF0541_RS08080 and unknown gene and HMPREF0541_RS08075

417. Glucuronate transport in via proton symport S-4-Hydroxywarfarin Glucuronate (S_4OH_WARF_GLCt2)
   S-4-Hydroxywarfarin Glucuronate [extracellular] + proton [extracellular] -> S-4-Hydroxywarfarin Glucuronate [cytoplasm] + proton [cytoplasm]

418. beta-glucuronidase reaction product export S-4-Hydroxywarfarin (S_4OH_WARFte)
   S-4-Hydroxywarfarin [cytoplasm] -> S-4-Hydroxywarfarin [extracellular]

419. Glucuronate transport in via proton symport S-6-Hydroxywarfarin Glucuronate (S_6OH_WARF_GLCt2)
   S-6-Hydroxywarfarin Glucuronate [extracellular] + proton [extracellular] -> S-6-Hydroxywarfarin Glucuronate [cytoplasm] + proton [cytoplasm]

420. beta-glucuronidase reaction product export S-6-Hydroxywarfarin (S_6OH_WARFte)
   S-6-Hydroxywarfarin [cytoplasm] -> S-6-Hydroxywarfarin [extracellular]

421. D-Tagatose transport via ABC system (TAGATabc)
   ATP [cytoplasm] + Water [cytoplasm] + D-tagatose [extracellular] -> ADP [cytoplasm] + proton [cytoplasm] + hydrogenphosphate [cytoplasm] + D-tagatose [cytoplasm]

422. Glucuronate transport in via proton symport N-(2-Methyl-3-Chlorophenyl)-Anthranilic Acid (TATt2)
   proton [extracellular] + N-(2-Methyl-3-Chlorophenyl)-Anthranilic Acid [extracellular] -> proton [cytoplasm] + N-(2-Methyl-3-Chlorophenyl)-Anthranilic Acid [cytoplasm]

423. taurine transport via ABC system (TAURabc), EC 3.6.3.36
   ATP [cytoplasm] + Water [cytoplasm] + Taurine [extracellular] -> ADP [cytoplasm] + proton [cytoplasm] + hydrogenphosphate [cytoplasm] + Taurine [cytoplasm]
   Genes: (HMPREF0541_RS08080 and HMPREF0541_RS08075 and unknown gene) or HMPREF0541_RS08095 or HMPREF0541_RS08515 or HMPREF0541_RS08510

424. Glucuronate transport in via proton symport Troglitazone Glucuronide (TGZ_GLCt2)
   proton [extracellular] + Troglitazone Glucuronide [extracellular] -> proton [cytoplasm] + Troglitazone Glucuronide [cytoplasm]

425. beta-glucuronidase reaction product export Troglitazone (TGZte)
   Troglitazone [cytoplasm] -> Troglitazone [extracellular]

426. Tetrahydrofolate secretion (THFte)
   5,6,7,8-Tetrahydrofolate [cytoplasm] -> 5,6,7,8-Tetrahydrofolate [extracellular]

427. thiamine transport via ABC system (THMabc)
   ATP [cytoplasm] + Water [cytoplasm] + Thiamin [extracellular] -> ADP [cytoplasm] + proton [cytoplasm] + hydrogenphosphate [cytoplasm] + Thiamin [cytoplasm]
   Genes: 1002365.5.1259.peg

428. Thiamine Transport in via Proton Antiport (THMt3)
   proton [cytoplasm] + Thiamin [extracellular] <-> proton [extracellular] + Thiamin [cytoplasm]
   Genes: HMPREF0541_RS01960

429. L-threonine reversible transport via proton symport (THRt2r)
   proton [extracellular] + L-threonine [extracellular] <-> proton [cytoplasm] + L-threonine [cytoplasm]

430. beta-glucuronidase reaction product export thiomethyl-sulphoxide-conjugate-acetaminophen (THSACMPte)
   thiomethyl-sulphoxide-conjugate-acetaminophen [cytoplasm] -> thiomethyl-sulphoxide-conjugate-acetaminophen [extracellular]

431. beta-glucuronidase reaction product export Tolfenamic Acid 1A (TLF_A_1Ate)
   Tolfenamic Acid 1A [cytoplasm] -> Tolfenamic Acid 1A [extracellular]

432. beta-glucuronidase reaction product export Tolfenamic Acid 1B (TLF_A_1Bte)
   Tolfenamic Acid 1B [cytoplasm] -> Tolfenamic Acid 1B [extracellular]

433. beta-glucuronidase reaction product export Tolfenamic Acid 1X (TLF_A_1Xte)
   Tolfenamic Acid 1X [cytoplasm] -> Tolfenamic Acid 1X [extracellular]

434. beta-glucuronidase reaction product export Tolfenamic Acid 2A (TLF_A_2Ate)
   Tolfenamic Acid 2A [cytoplasm] -> Tolfenamic Acid 2A [extracellular]

435. beta-glucuronidase reaction product export Tolfenamic Acid 2 (TLF_A_2te)
   Tolfenamic Acid 2 [cytoplasm] -> Tolfenamic Acid 2 [extracellular]

436. beta-glucuronidase reaction product export Tolfenamic Acid 3 (TLF_A_3te)
   Tolfenamic Acid 3 [cytoplasm] -> Tolfenamic Acid 3 [extracellular]

437. beta-glucuronidase reaction product export Tolfenamic Acid 4 (TLF_A_4te)
   Tolfenamic Acid 4 [cytoplasm] -> Tolfenamic Acid 4 [extracellular]

438. Glucuronate transport in via proton symport N-(2-Hydroxymethyl-3-Chlorophenyl)-Anthranilic Acid (TLF_A_M1t2)
   proton [extracellular] + N-(2-Hydroxymethyl-3-Chlorophenyl)-Anthranilic Acid [extracellular] -> proton [cytoplasm] + N-(2-Hydroxymethyl-3-Chlorophenyl)-Anthranilic Acid [cytoplasm]

439. Glucuronate transport in via proton symport N-(2-Hydroxymethyl-3-Chloro-4-Hydroxyphenyl)-Anthranilic Acid (TLF_A_M2t2)
   proton [extracellular] + N-(2-Hydroxymethyl-3-Chloro-4-Hydroxyphenyl)-Anthranilic Acid [extracellular] -> proton [cytoplasm] + N-(2-Hydroxymethyl-3-Chloro-4-Hydroxyphenyl)-Anthranilic Acid [cytoplasm]

440. Glucuronate transport in via proton symport N-(2-Formyl-3-Chlorophenyl) Anthranilic Acid (TLF_A_M3t2)
   proton [extracellular] + N-(2-Formyl-3-Chlorophenyl) Anthranilic Acid [extracellular] -> proton [cytoplasm] + N-(2-Formyl-3-Chlorophenyl) Anthranilic Acid [cytoplasm]

441. Glucuronate transport in via proton symport Tolfenamic Acid M4A (TLF_A_M4At2)
   proton [extracellular] + Tolfenamic Acid M4A [extracellular] -> proton [cytoplasm] + Tolfenamic Acid M4A [cytoplasm]

442. Glucuronate transport in via proton symport N-(2-Methyl-3- Chloro-4-Hydroxyphenyl)-Anthranilic Acid (TLF_A_M4t2)
   proton [extracellular] + N-(2-Methyl-3- Chloro-4-Hydroxyphenyl)-Anthranilic Acid [extracellular] -> proton [cytoplasm] + N-(2-Methyl-3- Chloro-4-Hydroxyphenyl)-Anthranilic Acid [cytoplasm]

443. Glucuronate transport in via proton symport Tolfenamic Acid M5A (TLF_A_M5At2)
   proton [extracellular] + Tolfenamic Acid M5A [extracellular] -> proton [cytoplasm] + Tolfenamic Acid M5A [cytoplasm]

444. Glucuronate transport in via proton symport Tolfenamic Acid M5B (TLF_A_M5Bt2)
   proton [extracellular] + Tolfenamic Acid M5B [extracellular] -> proton [cytoplasm] + Tolfenamic Acid M5B [cytoplasm]

445. Glucuronate transport in via proton symport N-(2-Carboxy-3-Chlorophenyl)-Anthranilic Acid (TLF_A_M6t2)
   proton [extracellular] + N-(2-Carboxy-3-Chlorophenyl)-Anthranilic Acid [extracellular] -> proton [cytoplasm] + N-(2-Carboxy-3-Chlorophenyl)-Anthranilic Acid [cytoplasm]

446. Glucuronate transport in via proton symport N-(2-Methyl-3-Chloro-4-Metoxyphenyl)-Anthranilic Acid (TLF_A_M9t2)
   proton [extracellular] + N-(2-Methyl-3-Chloro-4-Metoxyphenyl)-Anthranilic Acid [extracellular] -> proton [cytoplasm] + N-(2-Methyl-3-Chloro-4-Metoxyphenyl)-Anthranilic Acid [cytoplasm]

447. beta-glucuronidase reaction product export Tolfenamic Acid (TLF_Ate)
   Tolfenamic Acid [cytoplasm] -> Tolfenamic Acid [extracellular]

448. Glucuronate transport in via proton symport Telmisartan Glucuronide (TLMS_GLCt2)
   proton [extracellular] + Telmisartan Glucuronide [extracellular] -> proton [cytoplasm] + Telmisartan Glucuronide [cytoplasm]

449. beta-glucuronidase reaction product export Telmisartan (TLMSte)
   Telmisartan [cytoplasm] -> Telmisartan [extracellular]

450. beta-glucuronidase reaction product export thiomethyl-conjugate-acetaminophen (TMACMPte)
   thiomethyl-conjugate-acetaminophen [cytoplasm] -> thiomethyl-conjugate-acetaminophen [extracellular]

451. Glucuronate transport in via proton symport Tolcapone N-Acetyl Amino Glucuronide (TOLCP_AC_GLCt2)
   proton [extracellular] + Tolcapone N-Acetyl Amino Glucuronide [extracellular] -> proton [cytoplasm] + Tolcapone N-Acetyl Amino Glucuronide [cytoplasm]

452. beta-glucuronidase reaction product export Tolcapone N-Acetyl Amino Metabolite (TOLCP_ACte)
   Tolcapone N-Acetyl Amino Metabolite [cytoplasm] -> Tolcapone N-Acetyl Amino Metabolite [extracellular]

453. Glucuronate transport in via proton symport Tolcapone Amine Glucuronide (TOLCP_AM_GLCt2)
   proton [extracellular] + Tolcapone Amine Glucuronide [extracellular] -> proton [cytoplasm] + Tolcapone Amine Glucuronide [cytoplasm]

454. beta-glucuronidase reaction product export Tolcapone Amine Derivative (TOLCP_AMte)
   Tolcapone Amine Derivative [cytoplasm] -> Tolcapone Amine Derivative [extracellular]

455. Glucuronate transport in via proton symport Tolcapone 3-Beta-D-Glucuronide (TOLCP_GLCt2)
   proton [extracellular] + Tolcapone 3-Beta-D-Glucuronide [extracellular] -> proton [cytoplasm] + Tolcapone 3-Beta-D-Glucuronide [cytoplasm]

456. beta-glucuronidase reaction product export Tolcapone (TOLCPte)
   Tolcapone [cytoplasm] -> Tolcapone [extracellular]

457. beta-glucuronidase reaction product export Tempol Hydroxylamine (TPNOHte)
   Tempol Hydroxylamine [cytoplasm] -> Tempol Hydroxylamine [extracellular]

458. Glucuronate transport in via proton symport Tempol 1-O-Glucuronide And 4-O-Glucoside (TPNO_1GLC_4Gt2)
   proton [extracellular] + Tempol 1-O-Glucuronide And 4-O-Glucoside [extracellular] -> proton [cytoplasm] + Tempol 1-O-Glucuronide And 4-O-Glucoside [cytoplasm]

459. Glucuronate transport in via proton symport Tempol 4-O-Glucuronide (TPNO_4GLCt2)
   proton [extracellular] + Tempol 4-O-Glucuronide [extracellular] -> proton [cytoplasm] + Tempol 4-O-Glucuronide [cytoplasm]

460. beta-glucuronidase reaction product export Tempol 4-O-Glucoside (TPNO_4Gte)
   Tempol 4-O-Glucoside [cytoplasm] -> Tempol 4-O-Glucoside [extracellular]

461. trehalose transport via PEP:Pyr PTS (TREpts), EC 2.7.1.69
   Phosphoenolpyruvate [cytoplasm] + Trehalose [extracellular] -> Pyruvate [cytoplasm] + alpha,alpha-Trehalose 6-phosphate [cytoplasm]
   Genes: HMPREF0541_RS03970 and HMPREF0541_RS03825 and HMPREF0541_RS03825 and unknown gene

462. L-tryptophan reversible transport via proton symport (TRPt2r)
   proton [extracellular] + L-tryptophan [extracellular] <-> proton [cytoplasm] + L-tryptophan [cytoplasm]

463. Glucuronate transport in via proton symport thiomethyl-sulphoxide-acetaminophen-glucuronide (TSACMGLUCt2)
   proton [extracellular] + thiomethyl-sulphoxide-acetaminophen-glucuronide [extracellular] -> proton [cytoplasm] + thiomethyl-sulphoxide-acetaminophen-glucuronide [cytoplasm]

464. Tyramine transport in via proton symport reversible (TYMt2r)
   proton [extracellular] + Tyramine [extracellular] <-> proton [cytoplasm] + Tyramine [cytoplasm]

465. L-tyrosine reversible transport via proton symport (TYRt2r)
   proton [extracellular] + L-tyrosine [extracellular] <-> proton [cytoplasm] + L-tyrosine [cytoplasm]

466. uracil transport in via proton symport (URAt2)
   proton [extracellular] + uracil [extracellular] -> proton [cytoplasm] + uracil [cytoplasm]
   Genes: HMPREF0541_RS01960 or HMPREF0541_RS10150

467. Urea Transport via Facilitate Diffusion (UREAt)
   Urea [extracellular] <-> Urea [cytoplasm]

468. L-valine transport via ABC system (VALabc)
   ATP [cytoplasm] + Water [cytoplasm] + L-valine [extracellular] -> ADP [cytoplasm] + proton [cytoplasm] + hydrogenphosphate [cytoplasm] + L-valine [cytoplasm]
   Genes: 1002365.5.398_22.peg or 1002365.5.399_23.peg or 1002365.5.400_26.peg or 1002365.5.401_25.peg or 1002365.5.402_24.peg

469. L-valine reversible transport via proton symport (VALt2r)
   proton [extracellular] + L-valine [extracellular] <-> proton [cytoplasm] + L-valine [cytoplasm]
   Genes: HMPREF0541_RS09570 or HMPREF0541_RS12625

470. L-Valine Transport in via Sodium Symport (VALt4)
   Sodium [extracellular] + L-valine [extracellular] -> Sodium [cytoplasm] + L-valine [cytoplasm]
   Genes: 1002365.5.102_27.peg or 1002365.5.770_27.peg

471. xanthine transport in via proton symport (XANt2)
   proton [extracellular] + Xanthine [extracellular] -> proton [cytoplasm] + Xanthine [cytoplasm]
   Genes: 1002365.5.1191.peg

472. D-Xylose Reversible Transport (XYLt)
   aldehydo-D-xylose [extracellular] <-> aldehydo-D-xylose [cytoplasm]
   Genes: HMPREF0541_RS12680

473. Major Facilitator(MFS) TCDB:2.A.1.14.6 (r2137)
   Chloride [extracellular] <-> Chloride [cytoplasm]

474. 7-Aminoclonazepam transport, reversible, hypothetical reaction (t7ACZP)
   7-Aminoclonazepam [extracellular] <-> 7-Aminoclonazepam [cytoplasm]

475. 7-Amino Nitrozepam transport, reversible, hypothetical reaction (tANZP)
   7-Amino Nitrozepam [extracellular] <-> 7-Amino Nitrozepam [cytoplasm]

476. Clonazepam transport, reversible, hypothetical reaction (tCZP)
   Clonazepam [extracellular] <-> Clonazepam [cytoplasm]

477. Nitrosochloramphenicol transport, reversible, hypothetical reaction (tNCAP)
   Nitrosochloramphenicol [extracellular] <-> Nitrosochloramphenicol [cytoplasm]

478. Nitrazepam transport, reversible, hypothetical reaction (tNZP)
   Nitrazepam, Benzalin, Neozepam [extracellular] <-> Nitrazepam, Benzalin, Neozepam [cytoplasm]

479. beta-glucuronidase reaction product export Chloramphenicol (CHLPHNCLte)
   Chloramphenicol [cytoplasm] -> Chloramphenicol [extracellular]

480. Chloramphenicol transport, reversible, hypothetical reaction (tCAP)
   Chloramphenicol [extracellular] <-> Chloramphenicol [cytoplasm]

481. Copper transport via ABC system (Cuabc), EC 3.6.3.4
   ATP [cytoplasm] + Cu2+ [extracellular] + Water [cytoplasm] -> ADP [cytoplasm] + Cu2+ [cytoplasm] + proton [cytoplasm] + hydrogenphosphate [cytoplasm]
   Genes: HMPREF0541_RS05050 or WP_005711486.1 or HMPREF0541_RS07240 or HMPREF0541_RS08910 or HMPREF0541_RS08665

482. Copper export via ATPase (Cut1), EC 3.6.3, 3.6.3.4
   ATP [cytoplasm] + Cu2+ [cytoplasm] + Water [cytoplasm] -> ADP [cytoplasm] + Cu2+ [extracellular] + proton [cytoplasm] + hydrogenphosphate [cytoplasm]
   Genes: HMPREF0541_RS07240 or HMPREF0541_RS08910 or HMPREF0541_RS08665 or WP_005711486.1 or HMPREF0541_RS05050

483. Glucuronate transport in via proton symport Hesperetin 3-O-Glucuronide (Aglycone Of Hesperidin) (HST_3_GLCt2)
   proton [extracellular] + Hesperetin 3-O-Glucuronide (Aglycone Of Hesperidin) [extracellular] -> proton [cytoplasm] + Hesperetin 3-O-Glucuronide (Aglycone Of Hesperidin) [cytoplasm]

484. beta-glucuronidase reaction product export Hesperetin 3-O-Glucuronide (Aglycone Of Hesperidin) (HST_3_GLCte)
   Hesperetin 3-O-Glucuronide (Aglycone Of Hesperidin) [cytoplasm] -> Hesperetin 3-O-Glucuronide (Aglycone Of Hesperidin) [extracellular]

485. Glucuronate transport in via proton symport Hesperetin 7-O-Glucuronide (Aglycone Of Hesperidin) (HST_7_GLCt2)
   proton [extracellular] + Hesperetin 7-O-Glucuronide (Aglycone Of Hesperidin) [extracellular] -> proton [cytoplasm] + Hesperetin 7-O-Glucuronide (Aglycone Of Hesperidin) [cytoplasm]

486. beta-glucuronidase reaction product export Hesperetin 7-O-Glucuronide (Aglycone Of Hesperidin) (HST_7_GLCte)
   Hesperetin 7-O-Glucuronide (Aglycone Of Hesperidin) [cytoplasm] -> Hesperetin 7-O-Glucuronide (Aglycone Of Hesperidin) [extracellular]

487. magnesium transport via ABC system (MG2abc), EC 3.6.3.2
   ATP [cytoplasm] + Water [cytoplasm] + magnesium [extracellular] -> ADP [cytoplasm] + proton [cytoplasm] + magnesium [cytoplasm] + hydrogenphosphate [cytoplasm]

488. magnesium transport in/out via permease (no H+) (MGt5)
   magnesium [cytoplasm] <-> magnesium [extracellular]
   Genes: WP_005713283.1 or HMPREF0541_RS01095 or HMPREF0541_RS03310

489. D-ribose transport out via ABC system (RIBABCte)
   ATP [cytoplasm] + Water [cytoplasm] + D-ribose [cytoplasm] -> ADP [cytoplasm] + proton [cytoplasm] + hydrogenphosphate [cytoplasm] + D-ribose [extracellular]
   Genes: HMPREF0541_RS11005 and HMPREF0541_RS11010 and HMPREF0541_RS11015 and HMPREF0541_RS11020

490. D-ribose transport via ABC system (RIBabc), EC 3.6.3.17
   ATP [cytoplasm] + Water [cytoplasm] + D-ribose [extracellular] -> ADP [cytoplasm] + proton [cytoplasm] + hydrogenphosphate [cytoplasm] + D-ribose [cytoplasm]
   Genes: HMPREF0541_RS11020 and HMPREF0541_RS11015 and HMPREF0541_RS11010 and HMPREF0541_RS11005

491. Glucuronate transport in via proton symport N-(2-Methyl-3-Chloro-5-Hydroxyphenyl)-Anthranilic Acid (TLF_A_M5t2)
   proton [extracellular] + N-(2-Methyl-3-Chloro-5-Hydroxyphenyl)-Anthranilic Acid [extracellular] -> proton [cytoplasm] + N-(2-Methyl-3-Chloro-5-Hydroxyphenyl)-Anthranilic Acid [cytoplasm]

492. beta-glucuronidase reaction product export N-(2-Methyl-3-Chloro-5-Hydroxyphenyl)-Anthranilic Acid (TLF_A_M5te)
   N-(2-Methyl-3-Chloro-5-Hydroxyphenyl)-Anthranilic Acid [cytoplasm] -> N-(2-Methyl-3-Chloro-5-Hydroxyphenyl)-Anthranilic Acid [extracellular]